Methionine and cysteine metabolism in Escherichia coli 2730450
Subsystem of AGORA2 Escherichia coli 2730450, a genome-scale metabolic model of Escherichia coli 2730450, version 2.01. It holds 27 reactions and 35 genes.

1. Methyltransferase, EC 2.1.1.-
   5 Methyltetrahydropteroyltri L glutamate + S-Adenosyl-L-homocysteine + H+ <=> S-Adenosyl-L-methionine + Tetrahydropteroyltri L glutamate  (cytosol)
   Genes: EC2730450_RS22570 or WP_000153907.1

2. S-adenosyl-L-methionine:S-adenosyl-L-methionine 3-amino-3-carboxypropyltransferase
   3 S-Adenosyl-L-methionine <=> 3 5-Methylthioadenosine + 4 H+ + Nicotianamine  (cytosol)
   Genes: EC2730450_RS14390

3. S-adenosylhomocysteine nucleosidase reversible, EC 3.2.2.9
   S-Adenosyl-L-homocysteine + H2O <=> Adenine + S-Ribosyl-L-homocysteine  (cytosol)
   Genes: EC2730450_RS02395 and EC2730450_RS02395

4. S-ribosylhomocysteine cleavage enzyme, EC 4.4.1.21
   S-Ribosyl-L-homocysteine => 4,5-dihydroxy-2,3-pentanedione + L-homocysteine  (cytosol)
   Genes: WP_001130211.1 or EC2730450_RS15890

5. Cystathionine Beta-Synthase, EC 4.2.1.22
   L-homocysteine + L-serine => L-cystathionine + H2O  (cytosol)
   Genes: 1116006.3.2812_5.peg or 1116006.3.2821_7.peg

6. cystathionine b-lyase, EC 4.4.1.8
   L-cystathionine + H2O => L-homocysteine + Ammonium + Pyruvate  (cytosol)
   Genes: EC2730450_RS18005

7. Methionine Synthase, EC 2.1.1.13
   5-Methyltetrahydrofolate + L-homocysteine => H+ + L-methionine + 5,6,7,8-Tetrahydrofolate  (cytosol)
   Genes: 1116006.3.4653.peg

8. Methionine Adenosyltransferase, EC 2.5.1.6
   ATP + H2O + L-methionine => S-Adenosyl-L-methionine + phosphate + Diphosphate  (cytosol)
   Genes: EC2730450_RS17140

9. methionine g lyase, EC 4.4.1.11
   H2O + L-methionine => 2-Oxobutanoate + Methanethiol + Ammonium  (cytosol)
   Genes: EC2730450_RS09310

10. O-succinylhomoserine lyase (elimination), reversible, EC 4.2.99.9
   H2O + O-Succinyl-L-homoserine <=> 2-Oxobutanoate + H+ + Ammonium + Succinate  (cytosol)
   Genes: EC2730450_RS23115 or WP_001295694.1

11. O-succinylhomoserine lyase reversible, EC 4.2.99.9
   L-cysteine + O-Succinyl-L-homoserine <=> L-cystathionine + H+ + Succinate  (cytosol)
   Genes: WP_001295694.1 or EC2730450_RS23115

12. L-methionine methanethiol-lyase
   L-methionine <=> 2-Aminobut-2-enoate + Methanethiol  (cytosol)
   Genes: EC2730450_RS09310

13. L-methionine-S-oxide reductase, reversible, EC 1.8.4.13, 1.8.4.14
   L-Methionine Sulfoxide + Reduced thioredoxin <=> H2O + L-methionine + Oxidized thioredoxin  (cytosol)
   Genes: EC2730450_RS24535

14. cysteine synthase (Thiosulfate), EC 2.5.1.47
   O-Acetyl-L-serine + Reduced thioredoxin + thiosulfate(2-) <=> Acetate + L-cysteine + H+ + Sulfite + Oxidized thioredoxin  (cytosol)
   Genes: EC2730450_RS14390

15. Cysteine Desulfhydrase, EC 4.4.1.1
   L-cysteine + H2O => Hydrogen sulfide + Ammonium + Pyruvate  (cytosol)
   Genes: EC2730450_RS18005

16. cysteine synthase, EC 2.5.1.47
   O-Acetyl-L-serine + Hydrogen sulfide => Acetate + L-cysteine + H+  (cytosol)
   Genes: 1116006.3.2812_5.peg or 1116006.3.2821_7.peg

17. O-Acetyl-L-homoserine succinate-lyase (adding cysteine), EC 2.5.1.48
   O-Acetyl-L-homoserine + L-cysteine => Acetate + L-cystathionine + H+  (cytosol)
   Genes: 1116006.3.4583.peg

18. 3-sulfolactate bisulfite-lyase
   3-Sulfolactate <=> H+ + Pyruvate + Sulfite  (cytosol)
   Genes: WP_001394332.1 or EC2730450_RS10595

19. 3-Mercaptopyruvate:Cyanide Sulfurtransferase, EC 2.8.1.2
   3-mercaptopyruvate + Sulfite => Pyruvate + thiosulfate(2-)  (cytosol)
   Genes: EC2730450_RS05800 or WP_000951213.1

20. 5 methyltetrahydropteroyltriglutamate homocysteine S methyltransferase, EC 2.1.1.14
   5 Methyltetrahydropteroyltri L glutamate + L-homocysteine => L-methionine + Tetrahydropteroyltri L glutamate  (cytosol)
   Genes: 1116006.3.4468_18.peg

21. homoserine O-succinyltransferase, EC 2.3.1.46
   L-homoserine + Succinyl-CoA => CoA + O-Succinyl-L-homoserine  (cytosol)
   Genes: 1116006.3.4646.peg

22. 3-Mercaptolactate:NAD+ Oxidoreductase, EC 1.1.1.27
   3-Mercaptolactate + NAD+ <=> H+ + 3-mercaptopyruvate + NADH  (cytosol)
   Genes: EC2730450_RS21315

23. 3-Mercaptopyruvate Sulfurtransferase, EC 2.8.1.2
   hydrogen cyanide + 3-mercaptopyruvate => H+ + Pyruvate + thiocyanate  (cytosol)
   Genes: EC2730450_RS05800 or WP_000951213.1

24. RE3009C
   Phosphoadenosine phosphosulfate + Reduced thioredoxin => 2 H+ + adenosine 3,5-bismonophosphate(4-) + Sulfite + Oxidized thioredoxin  (cytosol)
   Genes: (EC2730450_RS16280 and unknown gene) or (WP_000526503.1 or WP_000213028.1)

25. Serine acetyltransferase (EC 2.3.1.30)
   Acetyl-CoA + L-serine => O-Acetyl-L-serine + CoA  (cytosol)
   Genes: 1116006.3.1817_1.peg or 1116006.3.4230_1.peg or 1116006.3.648_4.peg

26. 2-keto-4-methylthiobutyrate transamination, EC 2.6.1.5, 2.6.1.57
   2-keto-4-methylthiobutyrate + L-glutamate => 2-Oxoglutarate + L-methionine  (cytosol)
   Genes: EC2730450_RS04720

27. L-Serine Ammonia-Lyase Ec:4.3.1.17
   L-serine => Ammonium + Pyruvate  (cytosol)
   Genes: WP_000624298.1 or WP_000622130.1 or ((EC2730450_RS11475 or EC2730450_RS18525 or EC2730450_RS16460) and (EC2730450_RS16460 or EC2730450_RS18525 or EC2730450_RS11475))

Genes: EC2730450_RS22570, WP_000153907.1, EC2730450_RS02395, EC2730450_RS14390, EC2730450_RS18005, 1116006.3.2812_5.peg, 1116006.3.2821_7.peg, EC2730450_RS05800, WP_000951213.1, 1116006.3.4646.peg, EC2730450_RS21315, EC2730450_RS17140, 1116006.3.4583.peg, EC2730450_RS09310, 1116006.3.4653.peg, EC2730450_RS24535, 1116006.3.4468_18.peg, EC2730450_RS16280, WP_000526503.1, WP_000213028.1, WP_001130211.1, EC2730450_RS15890, 1116006.3.1817_1.peg, 1116006.3.4230_1.peg, 1116006.3.648_4.peg, WP_001295694.1, EC2730450_RS23115, WP_001394332.1, EC2730450_RS10595, EC2730450_RS04720, WP_000624298.1, WP_000622130.1, EC2730450_RS11475, EC2730450_RS18525, EC2730450_RS16460